One subsystem of iJS747 (opencobra/m_model_collection), a genome-scale metabolic model of Geobacter sulfurreducens PCA: 3 reactions and 5 genes.
The model file names no subsystems; reactions are grouped by the subsystem or pathway that their identifiers have in BiGG, VMH, KEGG or MetaCyc, so a group may be only a fragment of its pathway.

reaction | equation | compartment | EC | gene rule | PMID
acetate kinase | ac + atp ⇌ actp + adp | cytoplasm | 2.7.2.1, 2.7.2.15 | GSU2707 or GSU3448 | -
phosphotransacetylase | accoa + pi ⇌ actp + coa | cytoplasm | 2.3.1.8 | GSU2706 | -
Formate C-acetyltransferase | pyr + coa ⇌ accoa + for | cytoplasm | 2.3.1.54 | GSU2102 and GSU2101 | -

Subsystem: Pyruvate metabolism